AGORA2 Clostridium clostridioforme 90A1, a genome-scale metabolic model of Clostridium clostridioforme 90A1: subsystems with one or two reactions

- (Hydroxymethylphenyl)succinyl-CoA + NAD+ ⇌ Benzoylsuccinyl-CoA + H+ + NADH in the cytosol. (3S)-3-Hydroxyacyl-CoA:NAD+ oxidoreductase, encoded by HMPREF1087_RS25750.
- 4-Methylmuconolactone ⇌ 3-Methylmuconolactone in the cytosol. 4-Carboxymethyl-4-methylbut-2-en-1,4-olide methylmutase, encoded by WP_002584181.1.
Subsystem: Toluene degradation

- L-allysine → H2O + H+ + 1-piperideine-6-carboxylate in the cytosol. 2-Aminoadipate 6-semialdehyde (EC 1.2.1.31, 1.4.1.18), encoded by WP_002586209.1.
Subsystem: Tropane, piperidine and pyridine alkaloid biosynthesis

- O-Acetyl-L-serine + trans-Zeatin ⇌ Acetate + H+ + Lupinate in the cytosol. O-Acetyl-L-serine acetate-lyase (adding N6-substituted adenine), encoded by WP_002588415.1.
Subsystem: Zeatin biosynthesis

- Biuret + H2O ⇌ Allophanate + Ammonium in the cytosol. biuret amidohydrolase, encoded by HMPREF1087_RS03270 or WP_002588138.1 or WP_002583431.1.
- Biuret + H2O + H+ ⇌ CO2 + Ammonium + Urea in the cytosol. Biuret amidohydrolase, encoded by HMPREF1087_RS03270 or WP_002588138.1 or WP_002583431.1.
Subsystem: Atrazine degradation

- 25(S)-trihydroxycoprostanoyl-CoA + NAD+ ⇌ 3a,7a-Dihydroxy-5b-24-oxocholestanoyl-CoA + H+ + NADH in the cytosol. 3alpha,7alpha,24-trihydroxy-5beta-cholestanoyl-CoA oxidoreductase (NAD), encoded by HMPREF1087_RS25750.
- 11-deoxycorticosterone ⇌ 20-Hydroxy-3-oxopregn-4-en-21-al in the cytosol. 11-Deoxycorticosterone ketol-isomerase, encoded by HMPREF1087_RS08380 or WP_002584160.1.
Subsystem: Steroid metabolism

- 4-Carboxy-2-hydroxymuconate semialdehyde + H2O ⇌ 4-Carboxy-2-oxo-4-pentenoate + Formate + H+ in the cytosol. 4-Carboxy-2-hydroxymuconate semialdehyde Hydrolase, encoded by HMPREF1087_RS05125.
- 2-Carboxy-2,5-dihydro-5-oxofuran-2-acetate + H+ → 5-Oxo-4,5-dihydrofuran-2-acetate + CO2 in the cytosol. 4-carboxymuconolactone decarboxylase (EC 4.1.1.44), encoded by HMPREF1087_RS11640 or WP_002585584.1.
Subsystem: Benzoate degradation

- CDP-4-dehydro-3-6-dideoxy-D-glucose + H2O + NAD+ ⇌ CDP-4-dehydro-6-deoxy-D-glucose + H+ + NADH in the cytosol. CDP-4-dehydro-3,6-dideoxy-D-glucose:NAD+ 3-oxydoreductase, encoded by WP_002588336.1 or WP_002587544.1.
- CDP-4-dehydro-3-6-dideoxy-D-glucose + H2O + NADP+ ⇌ CDP-4-dehydro-6-deoxy-D-glucose + H+ + NADPH in the cytosol. CDP-4-dehydro-3,6-dideoxy-D-glucose:NADP+ 3-oxydoreductase, encoded by WP_002588336.1 or WP_002587544.1.
Subsystem: Polyketide sugar unit biosynthesis

- 2,6-Dihydroxypseudooxynicotine + H2O ⇌ 2,6-Dihydroxypyridine + 4-Methylaminobutyrate + H+ in the cytosol. 2,6-dihydroxypseudooxynicotine hydrolase, encoded by HMPREF1087_RS05125.
Subsystem: Nicotine degradation

- H2O + Lactulose → D-Fructose + D-Galactose in the cytosol. B-galactosidase (Lactulose), encoded by 999403.4.1994_16.peg or 999403.4.5705_12.peg.
Subsystem: Heparan sulfate degradation

- ATP + L-glutamate + tRNA (Glu) → AMP + L-Glutamyl-tRNA(Glu) + Diphosphate in the cytosol. Glutamyl-tRNA synthetase (EC 6.1.1.17), encoded by HMPREF1087_RS10565.
Subsystem: tRNA Charging

- Mercury + NADP+ ⇌ H+ + Hg2+ + NADPH in the cytosol. Hg:NADP+ oxidoreductase, encoded by HMPREF1087_RS02565.
Subsystem: Inorganic ion metabolism

- 2-Hydroxy-6-oxo-7-methylocta-2,4-dienoate + H2O ⇌ H+ + Isobutyrate, 2-Methylpropanoate + 2-Oxopent-4-enoate in the cytosol. 2-Hydroxy-6-oxo-7-methylocta-2,4-dienoate acylhydrolase, encoded by HMPREF1087_RS05125.
- Acetate + H+ + 2-Oxopent-4-enoate ⇌ 2-Hydroxy-6-oxo-hept-2,4-dienoate + H2O in the cytosol. 2-hydroxymuconic semi-aldehyde (m-xylene), encoded by HMPREF1087_RS05125.
Subsystem: Xylene degradation

- gibberellin A1(1-) + H2O → GA2 + D-Galactose in the cytosol. Beta-Galactosidase (EC 3.2.1.23), encoded by HMPREF1087_RS27680 or WP_002584604.1 or HMPREF1087_RS27890 or WP_002584375.1 or HMPREF1087_RS28250 or HMPREF1087_RS27710 or HMPREF1087_RS09360.
Subsystem: Glycosphingolipid metabolism

- 3a,7a-Dihydroxy-5b-24-oxocholestanoyl-CoA + CoA → chenodeoxycholoyl coenzyme a + Propanoyl-CoA in the cytosol. Propanoyl Coenzyme A C-Acyltransferase cytosolic, encoded by HMPREF1087_RS13655 or HMPREF1087_RS28110 or WP_038259377.1.
- NAD+ + 5beta-cholestane-3alpha,7alpha,26-triol ⇌ H+ + NADH + 3alpha,7alpha-dihydroxy-5beta-cholestan-26-al in the cytosol. Alcohol Dehydrogenase Bile Acid Biosynthesis, encoded by HMPREF1087_RS20655 or HMPREF1087_RS26905 or HMPREF1087_RS26910 or WP_002583250.1 or HMPREF1087_RS02650 or WP_002585977.1 or HMPREF1087_RS20660 or HMPREF1087_RS26450 or HMPREF1087_RS16275.
Subsystem: Bile acid synthesis

- cis-2-Methyl-5-isopropylhexa-2,5-dienal + H2O + NAD+ ⇌ cis-2-Methyl-5-isopropylhexa-2,5-dienoic acid + 2 H+ + NADH in the cytosol. cis-2-Methyl-5-isopropylhexa-2,5-dienal dehydrogenase, encoded by HMPREF1087_RS02320 or WP_002583313.1.
- H2O + NAD+ + trans-2-Methyl-5-isopropylhexa-2,5-dienal ⇌ 2 H+ + NADH + trans-2-Methyl-5-isopropylhexa-2,5-dienoic acid in the cytosol. trans-2-Methyl-5-isopropylhexa-2,5-dienal dehydrogenase, encoded by HMPREF1087_RS02320 or WP_002583313.1.
Subsystem: Limonene and pinene degradation

- H2O + N-Methyl-2-oxoglutaramate ⇌ 2-Oxoglutarate + methylammonium in the cytosol. N-Methyl-2-oxoglutaramate methylamidohydrolase, encoded by WP_002587707.1.
Subsystem: Primary amine metabolism

- 2-Methylnaphthalene + Fumarate → Naphthyl-2-methyl-succinic acid in the cytosol. Spore photoproduct lyase (EC 4.1.99.-), encoded by HMPREF1087_RS13470.
- Naphthyl-2-methyl-succinic acid + Succinyl-CoA ⇌ Naphthyl-2-methyl-succinyl-CoA + Succinate in the cytosol. Acetyl-CoA:acetoacetyl-CoA transferase, alpha subunit (EC 2.8.3.8) (EC 2.8.3.-), encoded by (HMPREF1087_RS11580 or HMPREF1087_RS09150) and HMPREF1087_RS09150.
Subsystem: Naphthalene degradation

- ATP + CoA + H+ + oxalate(2-) ⇌ AMP + oxalyl-CoA + Diphosphate in the cytosol. Oxalate:CoA ligase (AMP-forming) (EC 6.2.1.8), encoded by HMPREF1087_RS05075.
Subsystem: Oxalate metabolism

- (Z)-Phenylacetaldehyde oxime ⇌ Benzyl cyanide + H2O in the cytosol. (Z)-phenylacetaldehyde-oxime hydro-lyase, encoded by WP_002583943.1 or HMPREF1087_RS14355 or WP_002583663.1 or HMPREF1087_RS04745 or WP_002586040.1 or WP_002584166.1 or HMPREF1087_RS08410.
Subsystem: Cyanoamino acid metabolism

- ATP + Protein histidine → ADP + H+ + Protein N-pros-phosphohistidine in the cytosol. ATP:protein-L-histidine N(pi)-phosphotransferase, encoded by WP_002583272.1 or HMPREF1087_RS02540.
Subsystem: Histone phosphorylation

- H2O + Diphosphate → H+ + 2 phosphate in the cytosol. Inorganic Diphosphatase (EC 3.6.1.1), encoded by HMPREF1087_RS10780 or HMPREF1087_RS15090 or WP_002585896.1.
Subsystem: Oxidative phosphorylation

- H2O + Pheophorbide a ⇌ CO2 + methanol + Pyropheophorbide a in the cytosol. pheophorbide-a hydrolase (decarboxylating), encoded by HMPREF1087_RS05050.
Subsystem: Porphyrin and chlorophyll metabolism

- ATP + Lipoate ⇌ lipoyl-AMP(1-) + Diphosphate in the cytosol. RE1944 (EC 2.3.1.65), encoded by HMPREF1087_RS21175.
Subsystem: Lipoate metabolism

- H2O + Sedoheptulose 1,7-bisphosphate → phosphate + Sedoheptulose 7-phosphate in the cytosol. Sedoheptulose 1,7-bisphosphate 1-phosphohydrolase, encoded by HMPREF1087_RS28330 or HMPREF1087_RS16295.
Subsystem: Carbon fixation in photosynthetic organisms

- Isochorismate → Pyruvate + Salicylic acid, o-Hydroxybenzoic acid in the cytosol. Isochorismate pyruvate-lyase (salicylate-forming) (EC 4.1.99.-), encoded by HMPREF1087_RS13470.
Subsystem: Biosynthesis of siderophore group nonribosomal peptides

- ATP + H2O + Selenide → AMP + phosphate + Selenophosphate in the cytosol. Selenophosphate Synthase (EC 2.7.9.3), encoded by HMPREF1087_RS09640.
Subsystem: Selenoamino acid metabolism

- 2 H+ + 2 superoxide → Hydrogen peroxide + O2 in the cytosol. Superoxide Dismutase (EC 1.15.1.1), encoded by HMPREF1087_RS11700.
- Hydrogen peroxide + Reduced thioredoxin → 2 H2O + Oxidized thioredoxin in the cytosol. hydrogen peroxide reductase (thioredoxin) (EC 1.11.1.7), encoded by HMPREF1087_RS09635 or HMPREF1087_RS15645 or HMPREF1087_RS27555.
Subsystem: ROS detoxification